818.23 (emmamglass/PATHGENN): Glucosinolate biosynthesis
Organism: Bacteroides thetaiotaomicron
6 reactions and 1 gene.
The model file names no subsystems; reactions are grouped by the subsystem or pathway that their identifiers have in BiGG, VMH, KEGG or MetaCyc, so a group may be only a fragment of its pathway.
Gene identifiers with a prefix, such as bth:BT_1860, appear to be sequence matches in KEGG and can belong to other species.

1. 2-(2'-methylthio)ethylmalate hydroxymutase (rxn13975_c), EC 5.4.4.-
   2-(2'-Methylthio)ethylmalate <=> 3-(2'-Methylthio)ethylmalate  (cytosol)
   Genes: bth:BT_1860

2. 2-(3'-methylthio)heptylmalate hydroxymutase (rxn14156_c), EC 5.4.4.-
   2-(7'-Methylthio)heptylmalate <=> 3-(7'-Methylthio)heptylmalate  (cytosol)
   Genes: bth:BT_1860

3. 2-(3'-methylthio)butylmalate hydroxymutase (rxn14059_c), EC 5.4.4.-
   2-(4'-Methylthio)butylmalate <=> 3-(4'-Methylthio)butylmalate  (cytosol)
   Genes: bth:BT_1860

4. 2-(3'-methylthio)pentylmalate hydroxymutase (rxn14278_c), EC 5.4.4.-
   2-(5'-Methylthio)pentylmalate <=> 3-(5'-Methylthio)pentylmalate  (cytosol)
   Genes: bth:BT_1860

5. 2-(3'-methylthio)hexylmalate hydroxymutase (rxn13995_c), EC 5.4.4.-
   2-(6'-Methylthio)hexylmalate <=> 3-(6'-Methylthio)hexylmalate  (cytosol)
   Genes: bth:BT_1860

6. 2-(3'-methylthio)propylmalate hydroxymutase (rxn14248_c), EC 5.4.4.-
   2-(3'-Methylthio)propylmalate <=> 3-(3'-Methylthio)propylmalate  (cytosol)
   Genes: bth:BT_1860